Organism: Xanthomonas campestris
Category: Metabolite Pathway / Metabolic
Propagated by homology from SMP0002075

Description
The degradation of deoxycytidine starts with deoxycytidine being introduced into the cytosol through either a nupG or nupC symporter. Once inside, it can can be degrade through water,a hydrogen ion and a deoxycytidien deaminsa resultin in the release of a ammonium and a a deoxyuridine. The deoxyuridine is then degraded through a uracil phosphorylase resulting in the release of a deoxyribose 1-phosphate and a uracil. The degradation of thymidine starts with thymidine being introduced into the cytosol through either a nupG or nupC symporter. Thymidine is then degrades through a phosphorylase resulting in the release of a thymine and a deoxyribose 1-phosphate.

Pathway: Pyrimidine Deoxyribonucleosides Degradation (SMP0511044)